LPL_RA3 (Devlin-Moyer/macaw): Taurine and hypotaurine metabolism
Organism: Lactiplantibacillus plantarum WCFS1
4 reactions and 5 genes.

1. acetyl-CoA:phosphate acetyltransferase (R00230), EC 2.3.1.8
   Orthophosphate + Acetyl-CoA ⇌ CoA + Acetyl phosphate  (system)
   Genes: lp_0807

2. ATP:acetate phosphotransferase (R00315), EC 2.7.2.1, 2.7.2.15
   ATP + Acetate ⇌ ADP + Acetyl phosphate  (system)
   Genes: lp_2242 or lp_0310 or lp_0210

3. 3-Sulfo-L-alanine carboxy-lyase (taurine-forming) (R01682), EC 4.1.1.15, 4.1.1.29
   L-Cysteate ⇌ CO2 + Taurine  (system)
   Genes: lp_3420

4. 3-sulfino-L-alanine carboxy-lyase (R02466), EC 4.1.1.15, 4.1.1.29
   3-Sulfino-L-alanine ⇌ CO2 + Hypotaurine  (system)
   Genes: lp_3420